KBase model GCF_000144675.1: Valine, leucine and isoleucine degradation
Organism: Corynebacterium pseudotuberculosis C231
8 reactions and 5 genes.
The model file names no subsystems; reactions are grouped by the subsystem or pathway that their identifiers have in BiGG, VMH, KEGG or MetaCyc, so a group may be only a fragment of its pathway.

1. L-Isoleucine:2-oxoglutarate aminotransferase (rxn01575_c0), EC 2.6.1.42
   2-Oxoglutarate + L-Isoleucine ⇌ L-Glutamate + 3MOP  (cytosol)
   Genes: CPC231_RS17530

2. L-Valine:2-oxoglutarate aminotransferase (rxn00903_c0), EC 2.6.1.42, 2.6.1.6
   2-Oxoglutarate + L-Valine ⇌ L-Glutamate + 3-Methyl-2-oxobutanoate  (cytosol)
   Genes: CPC231_RS17530

3. L-Leucine:2-oxoglutarate aminotransferase (rxn00806_c0), EC 2.6.1.42, 2.6.1.6, 2.6.1.67
   2-Oxoglutarate + L-Leucine ⇌ L-Glutamate + 4MOP  (cytosol)
   Genes: CPC231_RS17530

4. (S)-3-Hydroxyisobutyryl-CoA hydro-lyase (rxn02949_c0), EC 4.2.1.17
   H2O + Methacrylyl-CoA ⇌ (S)-3-Hydroxyisobutyryl-CoA  (cytosol)
   Genes: CPC231_RS13470

5. (S)-3-Hydroxyisobutyryl-CoA hydrolase (rxn03433_c0), EC 3.1.2.4
   H2O + (S)-3-Hydroxyisobutyryl-CoA → CoA + H+ + 3-Hydroxyisobutyrate  (cytosol)
   Genes: CPC231_RS13850

6. (2S,3S)-3-Hydroxy-2-methylbutanoyl-CoA hydro-liase (rxn02934_c0), EC 4.2.1.17
   2-methyl-3-hydroxy-butyryl-CoA ⇌ H2O + Tiglyl-CoA  (cytosol)
   Genes: CPC231_RS13470

7. Methylmalonyl-CoA epimerase (rxn01996_c0), EC 5.1.99.1
   L-methylmalonyl-CoA ⇌ D-methylmalonyl-CoA  (cytosol)
   Genes: CPC231_RS14660

8. (R)-Methylmalonyl-CoA CoA-carbonylmutase (rxn00602_c0), EC 5.4.99.2
   L-methylmalonyl-CoA ⇌ Succinyl-CoA  (cytosol)
   Genes: CPC231_RS15720